Latilactobacillus_curvatus_ELA204023_testmultiplegenomes (TheMEMOLab/SalmonMicrobialGenomeAtlas_SMGA): Peptide metabolism
Organism: Latilactobacillus curvatus
18 reactions and 1 gene.

1. Hydrolysis of L-alanyl-L-aspartate (ALAASP1c)
   L-alanyl-L-aspartate + H2O <-> L-alanine + L-aspartate  (cytosol)
   Genes: Latilactobacillus_curvatus_ELA204023__testmultiplegenomes.RAST.CDS.1573

2. Hydrolysis of L-alanyl-L-glutamine (ALAGLN1c)
   L-alanyl-L-glutamine + H2O <-> L-alanine + L-glutamine  (cytosol)
   Genes: Latilactobacillus_curvatus_ELA204023__testmultiplegenomes.RAST.CDS.1573

3. Hydrolysis of L-alanyl-L-glutamate (ALAGLU1c)
   L-alanyl-L-glutamate + H2O <-> L-alanine + L-glutamate  (cytosol)
   Genes: Latilactobacillus_curvatus_ELA204023__testmultiplegenomes.RAST.CDS.1573

4. Hydrolysis of L-alanylglycine (ALAGLY1c)
   L-alanylglycine + H2O <-> L-alanine + Glycine  (cytosol)
   Genes: Latilactobacillus_curvatus_ELA204023__testmultiplegenomes.RAST.CDS.1573

5. Hydrolysis of L-alanyl-L-histidine (ALAHIS1c)
   L-alanyl-L-histidine + H2O <-> L-alanine + L-histidine  (cytosol)
   Genes: Latilactobacillus_curvatus_ELA204023__testmultiplegenomes.RAST.CDS.1573

6. Hydrolysis of L-alanyl-L-leucine (ALALEU1c)
   L-alanyl-L-leucine + H2O <-> L-alanine + L-leucine  (cytosol)
   Genes: Latilactobacillus_curvatus_ELA204023__testmultiplegenomes.RAST.CDS.1573

7. Hydrolysis of L-alanyl-L-threonine (ALATHR1c)
   L-alanyl-L-threonine + H2O <-> L-alanine + L-threonine  (cytosol)
   Genes: Latilactobacillus_curvatus_ELA204023__testmultiplegenomes.RAST.CDS.1573

8. Hydrolysis of L-methionyl-L-alanine (METALA1c)
   H2O + L-methionyl-L-alanine <-> L-alanine + L-methionine  (cytosol)
   Genes: Latilactobacillus_curvatus_ELA204023__testmultiplegenomes.RAST.CDS.1573

9. Hydrolysis of Glycyl-L-methionine (GLYMET1c)
   Glycyl-L-methionine + H2O <-> Glycine + L-methionine  (cytosol)
   Genes: Latilactobacillus_curvatus_ELA204023__testmultiplegenomes.RAST.CDS.1573

10. Hydrolysis of Glycyl-L-asparagine (GLYASN1c)
   Glycyl-L-asparagine + H2O <-> L-asparagine + Glycine  (cytosol)
   Genes: Latilactobacillus_curvatus_ELA204023__testmultiplegenomes.RAST.CDS.1573

11. Hydrolysis of Glycyl-L-aspartate (GLYASP1c)
   Glycyl-L-aspartate + H2O <-> L-aspartate + Glycine  (cytosol)
   Genes: Latilactobacillus_curvatus_ELA204023__testmultiplegenomes.RAST.CDS.1573

12. Hydrolysis of Glycyl-L-glutamine (GLYGLN1c)
   Glycyl-L-glutamine + H2O <-> L-glutamine + Glycine  (cytosol)
   Genes: Latilactobacillus_curvatus_ELA204023__testmultiplegenomes.RAST.CDS.1573

13. Hydrolysis of Glycyl-L-glutamate (GLYGLU1c)
   Glycyl-L-glutamate + H2O <-> L-glutamate + Glycine  (cytosol)
   Genes: Latilactobacillus_curvatus_ELA204023__testmultiplegenomes.RAST.CDS.1573

14. Hydrolysis of Glycylleucine (GLYLEUHYDROc), EC 3.4.11.2
   Glycylleucine + H2O <-> Glycine + L-leucine  (cytosol)
   Genes: Latilactobacillus_curvatus_ELA204023__testmultiplegenomes.RAST.CDS.1573

15. Hydrolysis of Glycylphenylalanine (GLYPHEHYc), EC 3.4.11.2, 3.4.13
   Glycylphenylalanine + H2O <-> Glycine + L-phenylalanine  (cytosol)
   Genes: Latilactobacillus_curvatus_ELA204023__testmultiplegenomes.RAST.CDS.1573

16. Hydrolysis of Prolylglycine (GLYPROPRO1c), EC 3.4.13.18
   Glycylproline + H2O <-> Glycine + L-proline  (cytosol)
   Genes: Latilactobacillus_curvatus_ELA204023__testmultiplegenomes.RAST.CDS.1573

17. Hydrolysis of Glycyl-L-tyrosine (GLYTYR1c)
   Glycyl-L-tyrosine + H2O <-> Glycine + L-tyrosine  (cytosol)
   Genes: Latilactobacillus_curvatus_ELA204023__testmultiplegenomes.RAST.CDS.1573

18. Gly-Cys aminopeptidase (AMPTASEGC)
   Gly-Cys + H2O -> L-cysteine + Glycine  (cytosol)
   Genes: Latilactobacillus_curvatus_ELA204023__testmultiplegenomes.RAST.CDS.1573